Fischerella-sp-NIES-3754 (paromita98/RECONSTRUCTION-OF-GENOME-SCALE-METABOLIC-MODEL): (5Z)-dodecenoate biosynthesis I
Organism: an organism or community that the file does not name
57 reactions and 4 genes.

- H+ + NADH + (2E)-Dodecenoyl-[acp] → NAD + Dodecanoyl-ACP in the cytosol. Dodecanoyl-[acyl-carrier protein]:malonyl-CoA C-acyltransferase(decarboxylating, oxoacyl- and enoyl-reducing) (EC 1.3.1.9), encoded by NZ_AP017305_1_5526272_5525502.
- H+ + Dodecanoyl-ACP + Malonyl-acyl-carrierprotein- → CO2 + 3-oxotetradecanoyl-acp + ACP in the cytosol. dodecanoyl-[acyl-carrier-protein]:malonyl-[acyl-carrier-protein] C-acyltransferase (decarboxylating) (EC 2.3.1.179, 2.3.1.41), encoded by NZ_AP017305_1_3548703_3549665 or NZ_AP017305_1_521563_522789.
- NADP + HMA ⇌ H+ + NADPH + 3-oxotetradecanoyl-acp in the cytosol. (3R)-3-Hydroxytetradecanoyl-[acyl-carrier-protein]:NADP+ oxidoreductase (EC 1.1.1.100), encoded by NZ_AP017305_1_1519689_1518958.
- (R)-3-Hydroxybutanoyl-[acyl-carrier protein] → H2O + But-2-enoyl-[acyl-carrier protein] in the cytosol. (3R)-3-Hydroxybutanoyl-[acyl-carrier-protein] hydro-lyase (EC 4.2.1.59, 4.2.1.58, 4.2.1.60, 4.2.1.61), no gene assigned.
- H+ + NADH + But-2-enoyl-[acyl-carrier protein] → NAD + Butyryl-ACP in the cytosol. Butyryl-[acyl-carrier protein]:malonyl-CoA C-acyltransferase(decarboxylating, oxoacyl- and enoyl-reducing) (EC 1.3.1.9), encoded by NZ_AP017305_1_5526272_5525502.
- H+ + Butyryl-ACP + Malonyl-acyl-carrierprotein- → CO2 + 3-Oxohexanoyl-[acp] + ACP in the cytosol. butyryl-[acyl-carrier protein]:malonyl-[acyl-carrier-protein] C-acyltransferase (decarboxylating) (EC 2.3.1.179, 2.3.1.41), encoded by NZ_AP017305_1_3548703_3549665 or NZ_AP017305_1_521563_522789.
- NADP + D-3-Hydroxyhexanoyl-[acp] ⇌ H+ + NADPH + 3-Oxohexanoyl-[acp] in the cytosol. (3R)-3-Hydroxyhexanoyl-[acyl-carrier-protein]:NADP+ oxidoreductase (EC 1.1.1.100), encoded by NZ_AP017305_1_1519689_1518958.
- (R)-3-Hydroxyacyl-[acyl-carrier protein] ⇌ H2O + But-2-enoyl-[acyl-carrier protein] in the cytosol. 3-hydroxyacyl-[acyl-carrier-protein] dehydratase (n-C4:0) (EC 4.2.1.59, 4.2.1.58, 4.2.1.60, 4.2.1.61), no gene assigned.
- D-3-Hydroxyhexanoyl-[acp] ⇌ H2O + (2E)-Hexenoyl-[acp] in the cytosol. (3R)-3-Hydroxybutanoyl-[acyl-carrier-protein] hydro-lyase (EC 4.2.1.59, 4.2.1.58, 4.2.1.60, 4.2.1.61), no gene assigned.
- H+ + NADH + (2E)-Hexenoyl-[acp] → NAD + Hexanoyl-ACP in the cytosol. Hexanoyl-[acyl-carrier protein]:malonyl-CoA C-acyltransferase(decarboxylating, oxoacyl- and enoyl-reducing) (EC 1.3.1.9), encoded by NZ_AP017305_1_5526272_5525502.
- H+ + Hexanoyl-ACP + Malonyl-acyl-carrierprotein- → CO2 + 3-oxooctanoyl-acp + ACP in the cytosol. hexanoyl-[acyl-carrier protein]:malonyl-[acyl-carrier-protein] C-acyltransferase (decarboxylating) (EC 2.3.1.179, 2.3.1.41), encoded by NZ_AP017305_1_3548703_3549665 or NZ_AP017305_1_521563_522789.
- NADP + (R)-3-Hydroxyoctanoyl-[acyl-carrier protein] ⇌ H+ + NADPH + 3-oxooctanoyl-acp in the cytosol. (3R)-3-Hydroxyoctanoyl-[acyl-carrier-protein]:NADP+ oxidoreductase (EC 1.1.1.100), encoded by NZ_AP017305_1_1519689_1518958.
- R-3-hydroxypalmitoyl-acyl-carrierprotein- ⇌ H2O + (2E)-Hexadecenoyl-[acp] in the cytosol. (3R)-3-Hydroxypalmitoyl-[acyl-carrier-protein] hydro-lyase (EC 4.2.1.59, 4.2.1.58, 4.2.1.60, 4.2.1.61), no gene assigned.
- H+ + NADH + (2E)-Hexadecenoyl-[acp] → NAD + hexadecanoyl-acp in the cytosol. Hexadecanoyl-[acyl-carrier protein]:malonyl-CoA C-acyltransferase(decarboxylating, oxoacyl- and enoyl-reducing) (EC 1.3.1.9), encoded by NZ_AP017305_1_5526272_5525502.
- H+ + NADH + (2E)-Hexadecenoyl-[acp] → NAD + Palmitoyl-ACP in the cytosol. trans hexadecenoyl-[acp] reductase (EC 1.3.1.9), encoded by NZ_AP017305_1_5526272_5525502.
- H+ + Malonyl-acyl-carrierprotein- + Palmitoyl-ACP → CO2 + ACP + 3-Oxooctadecanoyl-[acyl-carrier protein] in the cytosol. 3-oxoacyl-[acyl-carrier-protein] synthase (n-C18:0) (EC 2.3.1.179, 2.3.1.41), encoded by NZ_AP017305_1_521563_522789.
- H+ + NADPH + 3-Oxooctadecanoyl-[acyl-carrier protein] ⇌ NADP + R-3-Hydroxyoctadecanoyl-acyl-carrierprotein- in the cytosol. 3-oxoacyl-[acyl-carrier-protein] reductase (n-C18:0) (EC 1.1.1.100), encoded by NZ_AP017305_1_1519689_1518958.
- R-3-Hydroxyoctadecanoyl-acyl-carrierprotein- → H2O + trans-octadec-2-enoyl-[acyl-carrier protein] in the cytosol. 3-hydroxyacyl-[acyl-carrier-protein] dehydratase (n-C18:0) (EC 4.2.1.59, 4.2.1.58, 4.2.1.60, 4.2.1.61), no gene assigned.
- (R)-3-Hydroxyoctanoyl-[acyl-carrier protein] → H2O + (2E)-Octenoyl-[acp] in the cytosol. (3R)-3-Hydroxybutanoyl-[acyl-carrier-protein] hydro-lyase (EC 4.2.1.59, 4.2.1.58, 4.2.1.60, 4.2.1.61), no gene assigned.
- H+ + NADH + (2E)-Octenoyl-[acp] → NAD + Octanoyl-ACP in the cytosol. Octanoyl-[acyl-carrier protein]:malonyl-CoA C-acyltransferase(decarboxylating, oxoacyl- and enoyl-reducing) (EC 1.3.1.9), encoded by NZ_AP017305_1_5526272_5525502.
- H+ + Octanoyl-ACP + Malonyl-acyl-carrierprotein- → CO2 + 3-oxodecanoyl-acp + ACP in the cytosol. Octanoyl-[acyl-carrier protein]:malonyl-[acyl-carrier-protein] C-acyltransferase (decarboxylating) (EC 2.3.1.179, 2.3.1.41), encoded by NZ_AP017305_1_3548703_3549665 or NZ_AP017305_1_521563_522789.
- H+ + NADPH + 3-oxodecanoyl-acp → NADP + (R)-3-Hydroxydecanoyl-[acyl-carrier protein] in the cytosol. (3R)-3-Hydroxydecanoyl-[acyl-carrier-protein]:NADP+ oxidoreductase (EC 1.1.1.100), encoded by NZ_AP017305_1_1519689_1518958.
- (R)-3-Hydroxydecanoyl-[acyl-carrier protein] ⇌ H2O + (2E)-Decenoyl-[acp] in the cytosol. (3R)-3-Hydroxybutanoyl-[acyl-carrier-protein] hydro-lyase (EC 4.2.1.59, 4.2.1.58, 4.2.1.60, 4.2.1.61), no gene assigned.
- H+ + NADH + (2E)-Decenoyl-[acp] → NAD + Decanoyl-ACP in the cytosol. Decanoyl-[acyl-carrier protein]:malonyl-CoA C-acyltransferase(decarboxylating, oxoacyl- and enoyl-reducing) (EC 1.3.1.9), encoded by NZ_AP017305_1_5526272_5525502.
- H+ + Decanoyl-ACP + Malonyl-acyl-carrierprotein- → CO2 + 3-oxododecanoyl-acp + ACP in the cytosol. Decanoyl-[acyl-carrier protein]:malonyl-[acyl-carrier-protein] C-acyltransferase (decarboxylating) (EC 2.3.1.179, 2.3.1.41), encoded by NZ_AP017305_1_3548703_3549665 or NZ_AP017305_1_521563_522789.
- NADP + D-3-Hydroxydodecanoyl-[acp] ⇌ H+ + NADPH + 3-oxododecanoyl-acp in the cytosol. (3R)-3-Hydroxydodecanoyl-[acyl-carrier-protein]:NADP+ oxidoreductase (EC 1.1.1.100), encoded by NZ_AP017305_1_1519689_1518958.
- HMA ⇌ H2O + (2E)-Tetradecenoyl-[acp] in the cytosol. (3R)-3-Hydroxypalmitoyl-[acyl-carrier-protein] hydro-lyase (EC 4.2.1.59, 4.2.1.58, 4.2.1.60, 4.2.1.61), no gene assigned.
- H+ + NADH + (2E)-Tetradecenoyl-[acp] → NAD + Myristoyl-ACP in the cytosol. Tetradecanoyl-[acyl-carrier protein]:malonyl-CoA C-acyltransferase(decarboxylating, oxoacyl- and enoyl-reducing) (EC 1.3.1.9), encoded by NZ_AP017305_1_5526272_5525502.
- H+ + Myristoyl-ACP + Malonyl-acyl-carrierprotein- → CO2 + 3-oxohexadecanoyl-acp + ACP in the cytosol. Tetradecanoyl-[acyl-carrier protein]:malonyl-[acyl-carrier-protein] C-acyltransferase (decarboxylating) (EC 2.3.1.179, 2.3.1.41), encoded by NZ_AP017305_1_3548703_3549665 or NZ_AP017305_1_521563_522789.
- NADP + R-3-hydroxypalmitoyl-acyl-carrierprotein- ⇌ H+ + NADPH + 3-oxohexadecanoyl-acp in the cytosol. (3R)-3-Hydroxypalmitoyl-[acyl-carrier-protein]:NADP+ oxidoreductase (EC 1.1.1.100), encoded by NZ_AP017305_1_1519689_1518958.
- NADP + (R)-3-Hydroxybutanoyl-[acyl-carrier protein] ⇌ H+ + NADPH + Acetoacetyl-ACP in the cytosol. (3R)-3-Hydroxybutanoyl-[acyl-carrier protein]:NADP+ oxidoreductase (EC 1.1.1.100), encoded by NZ_AP017305_1_1519689_1518958.
- H+ + NADH + trans-2,3-Dehydroacyl-[acyl-carrier protein] → NAD + Acyl-[acyl-carrier protein] in the cytosol. acyl-[acyl-carrier-protein]:NAD+ oxidoreductase (EC 1.3.1.9), encoded by NZ_AP017305_1_5526272_5525502.
- R-3-hydroxypalmitoyl-acyl-carrierprotein- ⇌ H2O + 2-Hexadecenoyl-[acyl-carrier protein] in the cytosol. (3R)-3-Hydroxypalmitoyl-[acyl-carrier protein] hydro-lyase (EC 4.2.1.59, 4.2.1.58, 4.2.1.60, 4.2.1.61), no gene assigned.
- H+ + NADH + (2E)-Octadecenoyl-[acp] → NAD + Stearoyl-[acyl-carrier protein] in the cytosol. rxn07579 (EC 1.3.1.9), encoded by NZ_AP017305_1_5526272_5525502.
- H+ + Malonyl-acyl-carrierprotein- + cis-dec-3-enoyl-[acyl-carrier protein] → CO2 + ACP + 3-oxo-cis-dodec-5-enoyl-[acyl-carrier protein] in the cytosol. 3-oxoacyl-[acyl-carrier-protein] synthase (n-C12:1) (EC 2.3.1.179, 2.3.1.41), encoded by NZ_AP017305_1_521563_522789.
- H+ + NADPH + 3-oxo-cis-dodec-5-enoyl-[acyl-carrier protein] ⇌ NADP + (R)-3-hydroxy-cis-dodec-5-enoyl-[acyl-carrier protein] in the cytosol. 3-oxoacyl-[acyl-carrier-protein] reductase (n-C12:1) (EC 1.1.1.100), encoded by NZ_AP017305_1_1519689_1518958.
- (R)-3-hydroxy-cis-dodec-5-enoyl-[acyl-carrier protein] → H2O + trans-3-cis-5-dodecenoyl-[acyl-carrier protein] in the cytosol. 3-hydroxyacyl-[acyl-carrier-protein] dehydratase (n-C12:1) (EC 4.2.1.59, 4.2.1.58, 4.2.1.60, 4.2.1.61), no gene assigned.
- H+ + NADH + trans-3-cis-5-dodecenoyl-[acyl-carrier protein] ⇌ NAD + cis-dodec-5-enoyl-[acyl-carrier protein] in the cytosol. enoyl-[acyl-carrier-protein] reductase (NADH) (n-C12:1) (EC 1.3.1.9), encoded by NZ_AP017305_1_5526272_5525502.
- H+ + Malonyl-acyl-carrierprotein- + cis-dodec-5-enoyl-[acyl-carrier protein] → CO2 + ACP + 3-oxo-cis-myristol-7-eoyl-[acyl-carrier protein] in the cytosol. 3-oxoacyl-[acyl-carrier-protein] synthase (n-C14:1) (EC 2.3.1.179, 2.3.1.41), encoded by NZ_AP017305_1_521563_522789.
- H+ + NADPH + 3-oxo-cis-myristol-7-eoyl-[acyl-carrier protein] ⇌ NADP + (R)-3-hydroxy-cis-myristol-7-eoyl-[acyl-carrier protein] in the cytosol. 3-oxoacyl-[acyl-carrier-protein] reductase (n-C14:1) (EC 1.1.1.100), encoded by NZ_AP017305_1_1519689_1518958.
- (R)-3-hydroxy-cis-myristol-7-eoyl-[acyl-carrier protein] → H2O + trans-3-cis-7-myristoleoyl-[acyl-carrier protein] in the cytosol. 3-hydroxyacyl-[acyl-carrier-protein] dehydratase (n-C14:1) (EC 4.2.1.59, 4.2.1.58, 4.2.1.60, 4.2.1.61), no gene assigned.
- H+ + NADH + trans-3-cis-7-myristoleoyl-[acyl-carrier protein] ⇌ NAD + Tetradecenoyl-ACP in the cytosol. enoyl-[acyl-carrier-protein] reductase (NADH) (n-C14:1) (EC 1.3.1.9), encoded by NZ_AP017305_1_5526272_5525502.
- H+ + Malonyl-acyl-carrierprotein- + Tetradecenoyl-ACP → CO2 + ACP + 3-oxo-cis-palm-9-eoyl-[acyl-carrier protein] in the cytosol. 3-oxoacyl-[acyl-carrier-protein] synthase (n-C16:1) (EC 2.3.1.179, 2.3.1.41), encoded by NZ_AP017305_1_521563_522789.
- H+ + NADPH + 3-oxo-cis-palm-9-eoyl-[acyl-carrier protein] ⇌ NADP + (R)-3-hydroxy-cis-palm-9-eoyl-[acyl-carrier protein] in the cytosol. 3-oxoacyl-[acyl-carrier-protein] reductase (n-C16:1) (EC 1.1.1.100), encoded by NZ_AP017305_1_1519689_1518958.
- (R)-3-hydroxy-cis-palm-9-eoyl-[acyl-carrier protein] → H2O + trans-3-cis-9-palmitoleoyl-[acyl-carrier protein] in the cytosol. 3-hydroxyacyl-[acyl-carrier-protein] dehydratase (n-C16:1) (EC 4.2.1.59, 4.2.1.58, 4.2.1.60, 4.2.1.61), no gene assigned.
- H+ + NADH + trans-3-cis-9-palmitoleoyl-[acyl-carrier protein] ⇌ NAD + Hexadecenoyl-ACP in the cytosol. enoyl-[acyl-carrier-protein] reductase (NADH) (n-C16:1) (EC 1.3.1.9), encoded by NZ_AP017305_1_5526272_5525502.
- H+ + Malonyl-acyl-carrierprotein- + Hexadecenoyl-ACP → CO2 + ACP + 3-oxo-cis-vacc-11-enoyl-[acyl-carrier protein] in the cytosol. 3-oxoacyl-[acyl-carrier-protein] synthase (n-C18:1) (EC 2.3.1.179, 2.3.1.41), encoded by NZ_AP017305_1_521563_522789.
- H+ + NADPH + 3-oxo-cis-vacc-11-enoyl-[acyl-carrier protein] ⇌ NADP + (R)-3-hydroxy-cis-vacc-11-enoyl-[acyl-carrier protein] in the cytosol. 3-oxoacyl-[acyl-carrier-protein] reductase (n-C18:1) (EC 1.1.1.100), encoded by NZ_AP017305_1_1519689_1518958.
- (R)-3-hydroxy-cis-vacc-11-enoyl-[acyl-carrier protein] → H2O + trans-3-cis-11-vacceoyl-[acyl-carrier protein] in the cytosol. 3-hydroxyacyl-[acyl-carrier-protein] dehydratase (n-C18:1) (EC 4.2.1.59, 4.2.1.58, 4.2.1.60, 4.2.1.61), no gene assigned.
- H+ + NADH + trans-3-cis-11-vacceoyl-[acyl-carrier protein] ⇌ NAD + Octadecenoyl-ACP in the cytosol. enoyl-[acyl-carrier-protein] reductase (NADH) (n-C18:1) (EC 1.3.1.9), encoded by NZ_AP017305_1_5526272_5525502.
- 12 H+ + 8 NADPH + 4 Malonyl-acyl-carrierprotein- + Iso-C6:0 ACP → 4 H2O + 4 CO2 + 8 NADP + 4 ACP + Iso-C14:0 ACP in the cytosol. b-ketoacyl synthetase (Iso-C14:0) (EC 2.3.1.179, 2.3.1.41), encoded by NZ_AP017305_1_521563_522789.
- 12 H+ + 8 NADPH + 4 Malonyl-acyl-carrierprotein- + Iso-C7:0 ACP → 4 H2O + 4 CO2 + 8 NADP + 4 ACP + iso-C15:0 ACP in the cytosol. b-ketoacyl synthetase (Iso-C15:0) (EC 2.3.1.179, 2.3.1.41), encoded by NZ_AP017305_1_521563_522789.
- 15 H+ + 10 NADPH + 5 Malonyl-acyl-carrierprotein- + Fatty Acid (n-C5:0 ACP) → 5 H2O + 5 CO2 + 10 NADP + 5 ACP + pentadecanoyl-ACP (n-C15:0ACP) in the cytosol. b-ketoacyl synthetase (C15:0) (EC 2.3.1.179, 2.3.1.41), encoded by NZ_AP017305_1_521563_522789.
- 15 H+ + 10 NADPH + 5 Malonyl-acyl-carrierprotein- + Iso-C6:0 ACP → 5 H2O + 5 CO2 + 10 NADP + 5 ACP + Iso-C16:0 ACP in the cytosol. b-ketoacyl synthetase (Iso-C16:0) (EC 2.3.1.179, 2.3.1.41), encoded by NZ_AP017305_1_521563_522789.
- 18 H+ + 12 NADPH + 6 Malonyl-acyl-carrierprotein- + Fatty Acid (n-C5:0 ACP) → 6 H2O + 6 CO2 + 12 NADP + 6 ACP + heptadecanoyl-ACP (n-C17:0ACP) in the cytosol. b-ketoacyl synthetase (C17:0) (EC 2.3.1.179, 2.3.1.41), encoded by NZ_AP017305_1_521563_522789.
- H+ + Malonyl-acyl-carrierprotein- → CO2 + Acetyl-ACP in the cytosol. MALONYL-ACPDECARBOX-RXN (EC 2.3.1.179, 2.3.1.41), encoded by NZ_AP017305_1_521563_522789.
- H+ + Malonyl-acyl-carrierprotein- + Acetyl-ACP → CO2 + Acetoacetyl-ACP + ACP in the cytosol. Acyl-[acyl-carrier-protein]:malonyl-[acyl-carrier-protein] C-acyltransferase (decarboxylating) (EC 2.3.1.179, 2.3.1.41), encoded by NZ_AP017305_1_3548703_3549665 or NZ_AP017305_1_521563_522789.

Genes: NZ_AP017305_1_5526272_5525502, NZ_AP017305_1_1519689_1518958, NZ_AP017305_1_3548703_3549665, NZ_AP017305_1_521563_522789